120959.22 (emmamglass/ProbioticsAndWomensHealth): Thiamine metabolism
Organism: Mycobacterium kubicae
9 reactions and 9 genes.
The model file names no subsystems; reactions are grouped by the subsystem or pathway that their identifiers have in BiGG, VMH, KEGG or MetaCyc, so a group may be only a fragment of its pathway.
Identifiers like mkn:MKAN_25485 are KEGG genes, often of other species, which seem to stand in for this genome's matching genes.

1. 1-Deoxy-D-Xylulose-5-Phosphate Synthase, EC 2.2.1.7
   Pyruvate + H+ + Glyceraldehyde3-phosphate -> 1-deoxy-D-xylulose5-phosphate + CO2  (cytosol)
   Genes: mkn:MKAN_25485

2. glycine oxidase, EC 1.4.3.19
   Glycine -> Iminoglycine + 2 H+  (cytosol)
   Genes: mit:OCO_46600

3. Thiamin Hydrolase, EC 3.5.99.2
   Toxopyrimidine + 4-Methyl-5--2-hydroxyethyl-thiazole -> H2O + Thiamin  (cytosol)
   Genes: lpil:LIP_2298

4. Hydroxymethylpyrimidine Kinase (Phosphorylating), EC 2.7.1.49
   ATP + Toxopyrimidine <-> ADP + H+ + 4-Amino-5-phosphomethyl-2-methylpyrimidine  (cytosol)
   Genes: mkn:MKAN_17935

5. Hydroxymethylpyrimidine Phosphokinase, EC 2.7.4.7
   4-Amino-5-phosphomethyl-2-methylpyrimidine + ATP <-> ADP + 4-Amino-2-methyl-5-diphosphomethylpyrimidine  (cytosol)
   Genes: mkn:MKAN_17935

6. Tmp-Ppase, EC 2.5.1.3
   4-Methyl-5--2-phosphoethyl-thiazole + 4-Amino-2-methyl-5-diphosphomethylpyrimidine + H+ <-> PPi + Thiamine phosphate  (cytosol)
   Genes: mmal:CKJ54_22175 or mcub:MCBB_0689

7. Rxnqt-4191.D, EC 3.1.3.-, 3.1.3.100, 3.1.3.2
   Thiamine phosphate + H2O -> Thiamin + Phosphate + H+  (cytosol)
   Genes: psuu:Psuf_007680 or mid:MIP_06101

8. Thiamin Diphosphate Phosphohydrolase, EC 3.6.1.15
   H2O + TPP <-> Phosphate + H+ + Thiamine phosphate  (cytosol)
   Genes: psuu:Psuf_007680 or mid:MIP_06101

9. ATP:thiamin-phosphate phosphotransferase, EC 2.7.4.16
   ATP + Thiamine phosphate -> ADP + TPP  (cytosol)
   Genes: mmal:CKJ54_17275

Genes: psuu:Psuf_007680, mid:MIP_06101, mmal:CKJ54_22175, mcub:MCBB_0689, mkn:MKAN_25485, mit:OCO_46600, lpil:LIP_2298, mkn:MKAN_17935, mmal:CKJ54_17275